Metabolic pathways - Tichowtungia aerotolerans (part 4 of 5)
KEGG pathway taer01100
Organism: Tichowtungia aerotolerans (Prokaryotes > Bacteria > Kiritimatiellota > Tichowtungia)
Genes are placed on KEGG's reference pathway by orthology. The organism may not use every step.

## Further reactions
  IMP <=> Inosine. IMP + H2O <=> Inosine + Orthophosphate (R01126, EC 3.1.3.5). Catalysed by 5'-nucleotidase: GT409_11395; 5'/3'-nucleotidase: surE.
  AMP <=> Adenosine. AMP + H2O <=> Adenosine + Orthophosphate (R00183, EC 3.1.3.5). Catalysed by 5'-nucleotidase: GT409_11395; 5'/3'-nucleotidase: surE.
  Inosine <=> Hypoxanthine. Inosine + Orthophosphate <=> Hypoxanthine + alpha-D-Ribose 1-phosphate (R01863, EC 2.4.2.1). Catalysed by purine-nucleoside phosphorylase: GT409_01310; purine/pyrimidine-nucleoside phosphorylase: GT409_08620.
  Thiamin monophosphate <=> Thiamine. Thiamin monophosphate + H2O <=> Thiamine + Orthophosphate (R02135, EC 3.1.3.1, 3.1.3.100). Catalysed by alkaline phosphatase: GT409_12175; ribosome biogenesis GTPase / thiamine phosphate phosphatase: rsgA (GT409_09400).
  Dethiobiotin <=> Biotin. Dethiobiotin + Sulfur donor + 2 S-Adenosyl-L-methionine + 2 e- + 2 H+ <=> Biotin + 2 L-Methionine + 2 5'-Deoxyadenosine (R01078, EC 2.8.1.6). Catalysed by biotin synthase: hydE (GT409_10625).
  Starch <=> Maltodextrin. Starch + n H2O <=> (n+1) Maltodextrin (R11261, EC 3.2.1.68). Catalysed by isoamylase: glgX (GT409_02215).
  L-Threonine <=> 2-Oxobutanoate. L-Threonine <=> 2-Oxobutanoate + Ammonia (R00996, EC 4.3.1.19). Catalysed by threonine dehydratase: GT409_15130.
  (Gal)1 (GlcNAc)2 (S)1 <=> (Gal)1 (GlcNAc)1 (S)1. G13074 + H2O <=> G01391 + N-Acetyl-D-glucosamine (R07809, EC 3.2.1.52). Catalysed by hexosaminidase: GT409_13385, GT409_13395.
  (Gal)1 (GlcNAc)2 (S)2 <=> (Gal)1 (GlcNAc)1 (S)1. G13073 + H2O <=> G01391 + N-Acetyl-D-glucosamine 6-sulfate (R07810, EC 3.2.1.52). Catalysed by hexosaminidase: GT409_13385, GT409_13395.
  7,8-Dihydroneopterin 3'-triphosphate <=> 6-Pyruvoyltetrahydropterin. 7,8-Dihydroneopterin 3'-triphosphate <=> 6-Pyruvoyltetrahydropterin + Triphosphate (R04286, EC 4.2.3.12). Catalysed by 6-pyruvoyltetrahydropterin/6-carboxytetrahydropterin synthase: queD.
  Ammonia <=> L-Glutamine. ATP + L-Glutamate + Ammonia <=> ADP + Orthophosphate + L-Glutamine (R00253, EC 6.3.1.2). Catalysed by glutamine synthetase: GT409_03230.
  (2R)-3-Sulfolactate <=> 3-Sulfopyruvate. (2R)-3-Sulfolactate + NAD+ <=> 3-Sulfopyruvate + NADH + H+ (R07136, EC 1.1.1.337). Catalysed by L-2-hydroxycarboxylate dehydrogenase (NAD+): GT409_05910.
  D-Galacturonate <=> D-Tagaturonate (R01983, EC 5.3.1.12). Catalysed by glucuronate isomerase: uxaC.
  L-Serine <=> Pyruvate. L-Serine <=> Pyruvate + Ammonia (R00220, EC 4.3.1.19). Catalysed by threonine dehydratase: GT409_15130.
  1D-myo-Inositol 3-phosphate <=> myo-Inositol. 1D-myo-Inositol 3-phosphate + H2O <=> myo-Inositol + Orthophosphate (R01187, EC 3.1.3.25). Catalysed by myo-inositol-1(or 4)-monophosphatase: GT409_05390, GT409_15290.
  L-Arginine <=> Agmatine. L-Arginine <=> Agmatine + CO2 (R00566, EC 4.1.1.19). Catalysed by arginine decarboxylase: speA (GT409_07690).
  (S)-1-Pyrroline-5-carboxylate <=> L-Proline. L-Proline + NAD+ <=> (S)-1-Pyrroline-5-carboxylate + NADH + H+ (R01248, EC 1.5.1.2). Catalysed by pyrroline-5-carboxylate reductase: GT409_13475.
  Methanol <=> 2-(Methylthio)ethanesulfonate. Methanol + Coenzyme M <=> 2-(Methylthio)ethanesulfonate + H2O (R09098, EC 2.1.1.246). Catalysed by [methyl-Co(III) methanol/glycine betaine-specific corrinoid protein]:coenzyme M methyltransferase: GT409_09440.
  Prephenate <=> L-Arogenate. Oxaloacetate + L-Arogenate <=> L-Aspartate + Prephenate (R01731, EC 2.6.1.57). Catalysed by aromatic-amino-acid transaminase: GT409_06330.
  alpha-D-Glucose 6-phosphate <=> D-Glucose 1-phosphate. D-Glucose 1-phosphate <=> alpha-D-Glucose 6-phosphate (R00959, EC 5.4.2.2). Catalysed by phosphoglucomutase: GT409_09965.
  Phosphatidate <=> CDP-diacylglycerol. CTP + Phosphatidate <=> Diphosphate + CDP-diacylglycerol (R01799, EC 2.7.7.41). Catalysed by phosphatidate cytidylyltransferase: GT409_12465.
  L-Arogenate <=> L-Phenylalanine. L-Arogenate <=> L-Phenylalanine + H2O + CO2 (R00691, EC 4.2.1.51). Catalysed by chorismate mutase / prephenate dehydratase: pheA.
  UDP-glucuronate <=> UDP-D-xylose. UDP-glucuronate <=> UDP-D-xylose + CO2 (R01384, EC 4.1.1.35). Catalysed by UDP-glucuronate decarboxylase: GT409_08845.
  D-Glucuronate 1-phosphate <=> UDP-glucuronate. UTP + D-Glucuronate 1-phosphate <=> Diphosphate + UDP-glucuronate (R01381, EC 2.7.7.64). Catalysed by UDP-sugar pyrophosphorylase: GT409_04725.
  beta-L-Arabinose 1-phosphate <=> UDP-L-arabinose. UTP + beta-L-Arabinose 1-phosphate <=> Diphosphate + UDP-L-arabinose (R03077, EC 2.7.7.64). Catalysed by UDP-sugar pyrophosphorylase: GT409_04725.
  Hexadecanoic acid <=> Palmitoyl-CoA. ATP + Hexadecanoic acid + CoA <=> AMP + Palmitoyl-CoA + Diphosphate (R01280, EC 6.2.1.3). Catalysed by long-chain-fatty-acid---CoA ligase: GT409_04845, GT409_09395.
  Ubiquinone + NADH + H+ => Ubiquinol + NAD+. Ubiquinone + NADH + H+ + 4 H+ <=> Ubiquinol + NAD+ + 4 H+ (R11945, EC 7.1.1.2). Catalysed by NADH-quinone oxidoreductase subunit E: GT409_10670, nuoE (GT409_14270), GT409_14300.
  D-Ribose 5-phosphate <=> 5-Phospho-alpha-D-ribose 1-diphosphate. ATP + D-Ribose 5-phosphate <=> AMP + 5-Phospho-alpha-D-ribose 1-diphosphate (R01049, EC 2.7.6.1). Catalysed by ribose-phosphate pyrophosphokinase: prs (GT409_03285).
  2-Oxoadipate <=> Glutaryl-CoA. 2-Oxoadipate + CoA + NAD+ <=> Glutaryl-CoA + CO2 + NADH + H+ (R01933, EC 1.2.1.-). Catalysed by dihydrolipoyl dehydrogenase: lpdA.
  Malonyl-[acyl-carrier protein] + Hexadecanoyl-[acp] <=> 3-Oxostearoyl-[acp]. Hexadecanoyl-[acp] + Malonyl-[acyl-carrier protein] <=> 3-Oxostearoyl-[acp] + Acyl-carrier protein + CO2 (R07762, EC 2.3.1.179). Catalysed by 3-oxoacyl-[acyl-carrier-protein] synthase II: fabF, GT409_09345.
  3-Oxostearoyl-[acp] <=> (3R)-3-Hydroxyoctadecanoyl-[acyl-carrier protein]. 3-Oxostearoyl-[acp] + NADPH + H+ <=> (3R)-3-Hydroxyoctadecanoyl-[acyl-carrier protein] + NADP+ (R07763, EC 1.1.1.100). Catalysed by 3-oxoacyl-[acyl-carrier protein] reductase: fabG, GT409_11510.
  (3R)-3-Hydroxyoctadecanoyl-[acyl-carrier protein] <=> (2E)-Octadecenoyl-[acp]. (3R)-3-Hydroxyoctadecanoyl-[acyl-carrier protein] <=> (2E)-Octadecenoyl-[acp] + H2O (R07764, EC 2.3.1.-, 4.2.1.-). Catalysed by 3-hydroxyacyl-[acyl-carrier-protein] dehydratase: fabZ.
  Octanoic acid <=> [Lipoyl-carrier protein E2]-N6-octanoyl-L-lysine. ATP + Octanoic acid + Lipoyl-carrier protein E2 <=> [Lipoyl-carrier protein E2]-N6-octanoyl-L-lysine + AMP + Diphosphate (R12429, EC 6.3.1.20). Catalysed by lipoate---protein ligase: GT409_02295.
  Pantetheine 4'-phosphate <=> Dephospho-CoA. Dephospho-CoA + H2O <=> Pantetheine 4'-phosphate + AMP (R03036, EC 3.6.1.9). Catalysed by nucleoside triphosphate diphosphatase: mazG (GT409_08685).
  Propanoyl-CoA <=> Propanoyl phosphate. Propanoyl-CoA + Orthophosphate <=> Propanoyl phosphate + CoA (R00921, EC 2.3.1.8). Catalysed by phosphate acetyltransferase: pta.
  Fumarate <=> L-Aspartate. L-Aspartate <=> Fumarate + Ammonia (R00490, EC 4.3.1.1). Catalysed by aspartate ammonia-lyase: GT409_10640.
  L-Glutamate <=> L-Glutamine. L-Glutamine + H2O <=> L-Glutamate + Ammonia (R00256, EC 3.5.1.2, 6.3.5.5). Catalysed by carbamoyl-phosphate synthase large subunit: carB; carbamoyl-phosphate synthase small subunit: carA; phosphoribosylformylglycinamidine synthase subunit PurQ / glutaminase: GT409_02340.
  2-Oxoglutarate <=> L-Glutamate. 2 L-Glutamate + NADP+ <=> L-Glutamine + 2-Oxoglutarate + NADPH + H+ (R00114, EC 1.4.1.13). Catalysed by glutamate synthase (NADPH) large chain: GT409_07955; glutamate synthase (NADPH) small chain: GT409_07115, gltA, gltD.
  2-Hydroxy-3-oxopropanoate <=> 2-Dehydro-3-deoxy-D-glucarate. 2-Hydroxy-3-oxopropanoate + Pyruvate <=> 2-Dehydro-3-deoxy-D-glucarate (R03277, EC 4.1.2.20). Catalysed by 2-dehydro-3-deoxyglucarate aldolase: GT409_10405.
  Ammonia <=> Hydroxylamine. Ammonia + NAD+ + H2O <=> Hydroxylamine + NADH + H+ (R00143, EC 1.7.99.1). Catalysed by hydroxylamine reductase: hcp (GT409_05960).
  Acetyl phosphate <=> Acetate. Acetyl phosphate + H2O <=> Acetate + Orthophosphate (R00317, EC 3.6.1.7). Catalysed by acylphosphatase: GT409_02805.
  Pyruvate <=> (R)-Lactate. (R)-Lactate + NAD+ <=> Pyruvate + NADH + H+ (R00704, EC 1.1.1.28). Catalysed by D-lactate dehydrogenase: GT409_04730.
  D-Alanine <=> D-Alanyl-D-alanine. ATP + 2 D-Alanine <=> ADP + Orthophosphate + D-Alanyl-D-alanine (R01150, EC 6.3.2.4). Catalysed by D-alanine-D-alanine ligase: GT409_11755.
  D-Cysteine <=> Pyruvate. D-Cysteine + H2O <=> Hydrogen sulfide + Ammonia + Pyruvate (R01874, EC 4.4.1.15). Catalysed by D-cysteine desulfhydrase: GT409_01190.
  L-Cysteine + [Enzyme]-cysteine <=> [Enzyme]-S-sulfanylcysteine. [Enzyme]-cysteine + L-Cysteine <=> [Enzyme]-S-sulfanylcysteine + L-Alanine (R07460, EC 2.8.1.7). Catalysed by cysteine desulfurase: nifS (GT409_14175).
  Phosphoenolpyruvate <=> Pyruvate. Nucleoside triphosphate + Pyruvate <=> NDP + Phosphoenolpyruvate (R02320, EC 2.7.1.40). Catalysed by pyruvate kinase: pyk.
  Oxaloacetate <=> L-Aspartate. L-Aspartate + H2O + Oxygen <=> Oxaloacetate + Ammonia + Hydrogen peroxide (R00357, EC 1.4.3.16). Catalysed by L-aspartate oxidase: nadB.
  Oxaloacetate <=> Pyruvate. Oxaloacetate + 2 Sodium cation <=> Pyruvate + CO2 + 2 Sodium cation (R12212, EC 7.2.4.2). Catalysed by oxaloacetate decarboxylase (Na+ extruding) subunit gamma: GT409_13440; carboxybiotin decarboxylase: GT409_13430.
  Glyoxylate <=> Glycolate. Glycolate + NAD+ <=> Glyoxylate + NADH + H+ (R00717, EC 1.1.1.29). Catalysed by glycerate dehydrogenase: GT409_09975.
  2-Oxoglutarate <=> Succinyl-CoA. 2-Oxoglutarate + CoA + NAD+ <=> Succinyl-CoA + CO2 + NADH + H+ (R08549, EC 1.2.1.105). Catalysed by dihydrolipoyl dehydrogenase: lpdA.
  D-Glutamate <=> D-Glutamine. D-Glutamine + H2O <=> D-Glutamate + Ammonia (R01579, EC 3.5.1.2). Catalysed by phosphoribosylformylglycinamidine synthase subunit PurQ / glutaminase: GT409_02340.
  5'-Methylthioadenosine <=> 5'-S-Methyl-5'-thioinosine. 5'-Methylthioadenosine + H2O <=> 5'-S-Methyl-5'-thioinosine + Ammonia (R09660, EC 3.5.4.31). Catalysed by 5-methylthioadenosine/S-adenosylhomocysteine deaminase: GT409_13245.
  L-Phenylalanine <=> 2-Phenylacetamide. L-Phenylalanine + Oxygen <=> 2-Phenylacetamide + CO2 (R00698, EC 1.11.1.21). Catalysed by catalase-peroxidase: katG (GT409_01960).
  Mandelonitrile <=> Prunasin. Prunasin + H2O <=> Mandelonitrile + D-Glucose (R02558, EC 3.2.1.21). Catalysed by beta-glucosidase: GT409_10090, GT409_10170.
  Prunasin <=> Amygdalin. Prunasin + D-Glucose <=> Amygdalin + H2O (R02985, EC 3.2.1.21). Catalysed by beta-glucosidase: GT409_10090, GT409_10170.
  Isoquercitrin <=> Rutin. Rutin + H2O <=> Isoquercitrin + beta-L-Rhamnose (R13063, EC 3.2.1.40). Catalysed by alpha-L-rhamnosidase: GT409_04415, GT409_06680, GT409_10115, GT409_10245, GT409_14965.
  Quercetin <=> Isoquercitrin. Isoquercitrin + H2O <=> Quercetin + beta-D-Glucose (R13065, EC 3.2.1.21). Catalysed by beta-glucosidase: GT409_10090, GT409_10170.
  4-Coumaryl alcohol <=> p-Hydroxyphenyl lignin (R04007, EC 1.11.1.21). Catalysed by catalase-peroxidase: katG.
  Coniferyl alcohol <=> Guaiacyl lignin (R02596, EC 1.11.1.21). Catalysed by catalase-peroxidase: katG.
  Sinapyl alcohol <=> Syringyl lignin (R03919, EC 1.11.1.21). Catalysed by catalase-peroxidase: katG.
  D-Fructose 6-phosphate <=> D-Fructose 1,6-bisphosphate. Diphosphate + D-Fructose 6-phosphate <=> Orthophosphate + D-Fructose 1,6-bisphosphate (R00764, EC 2.7.1.90). Catalysed by diphosphate-dependent phosphofructokinase: GT409_13605.
  D-Ribulose 5-phosphate <=> D-Ribulose. ATP + D-Ribulose <=> ADP + D-Ribulose 5-phosphate (R01526, EC 2.7.1.16). Catalysed by L-ribulokinase: GT409_08115.
  GTP <=> GMP. GTP + H2O <=> GMP + Diphosphate (R00426, EC 3.6.1.9). Catalysed by nucleoside triphosphate diphosphatase: mazG.
  GDP <=> GTP. GTP + Pyruvate <=> GDP + Phosphoenolpyruvate (R00430, EC 2.7.1.40). Catalysed by pyruvate kinase: pyk.
  Guanine <=> GMP. GMP + Diphosphate <=> Guanine + 5-Phospho-alpha-D-ribose 1-diphosphate (R01229, EC 2.4.2.8). Catalysed by hypoxanthine phosphoribosyltransferase: hpt (GT409_02410).
  Xanthine <=> Xanthosine 5'-phosphate. Xanthosine 5'-phosphate + Diphosphate <=> Xanthine + 5-Phospho-alpha-D-ribose 1-diphosphate (R02142, EC 2.4.2.8). Catalysed by hypoxanthine phosphoribosyltransferase: hpt.
  Xanthosine 5'-phosphate <=> Xanthosine. Xanthosine 5'-phosphate + H2O <=> Xanthosine + Orthophosphate (R02719, EC 3.1.3.5). Catalysed by 5'-nucleotidase: GT409_11395; 5'/3'-nucleotidase: surE.
  Xanthosine <=> Xanthine. Xanthosine + Orthophosphate <=> Xanthine + alpha-D-Ribose 1-phosphate (R02297, EC 2.4.2.1). Catalysed by purine-nucleoside phosphorylase: GT409_01310; purine/pyrimidine-nucleoside phosphorylase: GT409_08620.
  dGTP <=> dGMP. dGTP + H2O <=> dGMP + Diphosphate (R01855, EC 3.6.1.-). Catalysed by XTP/dITP diphosphohydrolase: GT409_04605.
  dGTP <=> Deoxyguanosine. dGTP + H2O <=> Deoxyguanosine + Triphosphate (R01856, EC 3.1.5.1). Catalysed by dGTPase: GT409_09285.
  Deoxyguanosine <=> dGMP. dGMP + H2O <=> Deoxyguanosine + Orthophosphate (R01968, EC 3.1.3.5). Catalysed by 5'-nucleotidase: GT409_11395; 5'/3'-nucleotidase: surE.
  Deoxyguanosine <=> Guanine. Deoxyguanosine + Orthophosphate <=> Guanine + 2-Deoxy-D-ribose 1-phosphate (R01969, EC 2.4.2.1). Catalysed by purine-nucleoside phosphorylase: GT409_01310.
  GTP <=> dGTP. GTP + Formate <=> dGTP + CO2 + H2O (R11633, EC 1.1.98.6). Catalysed by ribonucleoside-triphosphate reductase (formate): GT409_09195.
  Dihydrofolate <=> Folate. Dihydrofolate + NAD+ <=> Folate + NADH + H+ (R02235, EC 1.5.1.3). Catalysed by dihydrofolate reductase: GT409_10010.
  Folate <=> Tetrahydrofolate. Tetrahydrofolate + 2 NAD+ <=> Folate + 2 NADH + 2 H+ (R00937, EC 1.5.1.3). Catalysed by dihydrofolate reductase: GT409_10010.
  Tetrahydrofolate <=> 10-Formyltetrahydrofolate. 10-Formyltetrahydrofolate + H2O <=> Formate + Tetrahydrofolate (R00944, EC 3.5.1.10). Catalysed by formyltetrahydrofolate deformylase: purU (GT409_15635).
  Folinic acid <=> 5,10-Methenyltetrahydrofolate. ATP + Folinic acid + H+ <=> ADP + Orthophosphate + 5,10-Methenyltetrahydrofolate (R02301, EC 6.3.3.2). Catalysed by 5-formyltetrahydrofolate cyclo-ligase: GT409_08580.
  Tetrahydrofolate <=> 10-Formyltetrahydrofolate. L-Methionyl-tRNA + 10-Formyltetrahydrofolate <=> Tetrahydrofolate + N-Formylmethionyl-tRNA (R03940, EC 2.1.2.9). Catalysed by methionyl-tRNA formyltransferase: GT409_10700.
  Tetrahydrofolate <=> 5,10-Methenyltetrahydrofolate. 5'-Phosphoribosylglycinamide + 5,10-Methenyltetrahydrofolate + H2O <=> 5'-Phosphoribosyl-N-formylglycinamide + Tetrahydrofolate (R04326, EC 2.1.2.2). Catalysed by phosphoribosylglycinamide formyltransferase 1: purN.
  Folate <=> Tetrahydrofolate. Tetrahydrofolate + 2 NADP+ <=> Folate + 2 NADPH + 2 H+ (R00940, EC 1.5.1.3). Catalysed by dihydrofolate reductase: GT409_10010.
  Dihydrofolate <=> Folate. Dihydrofolate + NADP+ <=> Folate + NADPH + H+ (R02236, EC 1.5.1.3). Catalysed by dihydrofolate reductase: GT409_10010.
  L-Methionine <=> Methanethiol. O-Acetyl-L-homoserine + Methanethiol <=> L-Methionine + Acetate (R00651, EC 2.5.1.49). Catalysed by O-acetylhomoserine (thiol)-lyase: GT409_00130, GT409_08450.
  Adenylyl sulfate <=> P1,P4-Bis(5'-adenosyl)tetraphosphate. Adenylyl sulfate + ATP <=> Sulfate + P1,P4-Bis(5'-adenosyl)tetraphosphate (R01618, EC 2.7.7.53). Catalysed by ATP adenylyltransferase: GT409_13460.
  Adenosine <=> Adenine. Adenosine + Orthophosphate <=> Adenine + alpha-D-Ribose 1-phosphate (R01561, EC 2.4.2.1). Catalysed by purine-nucleoside phosphorylase: GT409_01310; purine/pyrimidine-nucleoside phosphorylase: GT409_08620.
  AMP <=> Adenine. AMP + Diphosphate <=> Adenine + 5-Phospho-alpha-D-ribose 1-diphosphate (R00190, EC 2.4.2.7). Catalysed by adenine phosphoribosyltransferase: GT409_02400.
  P1,P4-Bis(5'-adenosyl)tetraphosphate <=> ADP. ADP + ATP <=> Orthophosphate + P1,P4-Bis(5'-adenosyl)tetraphosphate (R00126, EC 2.7.7.53). Catalysed by ATP adenylyltransferase: GT409_13460.
  ATP <=> AMP. ATP + H2O <=> AMP + Diphosphate (R00087, EC 3.6.1.9). Catalysed by nucleoside triphosphate diphosphatase: mazG.
  dATP <=> dADP. dATP + Pyruvate <=> dADP + Phosphoenolpyruvate (R01138, EC 2.7.1.40). Catalysed by pyruvate kinase: pyk.
  dADP <=> dAMP. ATP + dAMP <=> ADP + dADP (R01547, EC 2.7.4.3). Catalysed by adenylate kinase: GT409_01800.
  dAMP <=> Deoxyadenosine. dAMP + H2O <=> Deoxyadenosine + Orthophosphate (R02088, EC 3.1.3.5). Catalysed by 5'-nucleotidase: GT409_11395; 5'/3'-nucleotidase: surE.
  Deoxyadenosine <=> Adenine. Deoxyadenosine + Orthophosphate <=> Adenine + 2-Deoxy-D-ribose 1-phosphate (R02557, EC 2.4.2.1). Catalysed by purine-nucleoside phosphorylase: GT409_01310.
  ATP <=> dATP. ATP + Formate <=> dATP + CO2 + H2O (R11634, EC 1.1.98.6). Catalysed by ribonucleoside-triphosphate reductase (formate): GT409_09195.
  1-(5'-Phosphoribosyl)-5-amino-4-imidazolecarboxamide <=> 5-Amino-4-imidazolecarboxyamide. 1-(5'-Phosphoribosyl)-5-amino-4-imidazolecarboxamide + Diphosphate <=> 5-Amino-4-imidazolecarboxyamide + 5-Phospho-alpha-D-ribose 1-diphosphate (R04378, EC 2.4.2.7). Catalysed by adenine phosphoribosyltransferase: GT409_02400.
  Hypoxanthine <=> Deoxyinosine. Deoxyinosine + Orthophosphate <=> Hypoxanthine + 2-Deoxy-D-ribose 1-phosphate (R02748, EC 2.4.2.1). Catalysed by purine-nucleoside phosphorylase: GT409_01310.
  IMP <=> Hypoxanthine. IMP + Diphosphate <=> Hypoxanthine + 5-Phospho-alpha-D-ribose 1-diphosphate (R01132, EC 2.4.2.8). Catalysed by hypoxanthine phosphoribosyltransferase: hpt.
  Dimethylallyl diphosphate <=> tRNA containing 6-isopentenyladenosine. Dimethylallyl diphosphate + tRNA adenine <=> Diphosphate + tRNA containing 6-isopentenyladenosine (R01122, EC 2.5.1.75). Catalysed by tRNA dimethylallyltransferase: miaA (GT409_01160).
  3-Methyl-2-oxobutanoic acid <=> L-Valine. L-Valine + Pyruvate <=> 3-Methyl-2-oxobutanoic acid + L-Alanine (R01215, EC 2.6.1.66). Catalysed by valine--pyruvate aminotransferase: GT409_14975.
  3-Methyl-2-oxobutanoic acid <=> [Dihydrolipoyllysine-residue (2-methylpropanoyl)transferase] S-(2-methylpropanoyl)dihydrolipoyllysine. 3-Methyl-2-oxobutanoic acid + Enzyme N6-(lipoyl)lysine <=> [Dihydrolipoyllysine-residue (2-methylpropanoyl)transferase] S-(2-methylpropanoyl)dihydrolipoyllysine + CO2 (R01701, EC 1.2.4.4). Catalysed by 2-oxoisovalerate dehydrogenase E1 component: GT409_01975, GT409_11010.
  2-Oxobutanoate <=> 2-(alpha-Hydroxypropyl)thiamine diphosphate. 2-Oxobutanoate + Thiamin diphosphate <=> 2-(alpha-Hydroxypropyl)thiamine diphosphate + CO2 (R10996, EC 1.2.4.4). Catalysed by 2-oxoisovalerate dehydrogenase E1 component: GT409_01975, GT409_11010.
  2-(alpha-Hydroxypropyl)thiamine diphosphate <=> Enzyme N6-(S-propyldihydrolipoyl)lysine. 2-(alpha-Hydroxypropyl)thiamine diphosphate + Enzyme N6-(lipoyl)lysine <=> Enzyme N6-(S-propyldihydrolipoyl)lysine + Thiamin diphosphate (R10997, EC 1.2.4.4). Catalysed by 2-oxoisovalerate dehydrogenase E1 component: GT409_01975, GT409_11010.
  (S)-3-Methyl-2-oxopentanoic acid <=> [Dihydrolipoyllysine-residue (2-methylpropanoyl)transferase] S-(2-methylbutanoyl)dihydrolipoyllysine. (S)-3-Methyl-2-oxopentanoic acid + Enzyme N6-(lipoyl)lysine <=> [Dihydrolipoyllysine-residue (2-methylpropanoyl)transferase] S-(2-methylbutanoyl)dihydrolipoyllysine + CO2 (R04225, EC 1.2.4.4). Catalysed by 2-oxoisovalerate dehydrogenase E1 component: GT409_01975, GT409_11010.
  D-Fructose <=> D-Fructose 6-phosphate. ATP + D-Fructose <=> ADP + D-Fructose 6-phosphate (R00760, EC 2.7.1.1, 2.7.1.4). Catalysed by hexokinase: GT409_08495; fructokinase: GT409_01095.
  D-Fructose 1-phosphate <=> Glycerone phosphate. D-Fructose 1-phosphate <=> Glycerone phosphate + D-Glyceraldehyde (R02568, EC 4.1.2.13). Catalysed by fructose-bisphosphate aldolase, class II: fbaA.
  alpha-D-Glucose <=> beta-D-Glucose (R01602, EC 5.1.3.3). Catalysed by aldose 1-epimerase: GT409_05420.
  beta-D-Glucose <=> beta-D-Glucose 6-phosphate. ATP + beta-D-Glucose <=> ADP + beta-D-Glucose 6-phosphate (R01600, EC 2.7.1.1, 2.7.1.2). Catalysed by hexokinase: GT409_08495; glucokinase: GT409_10355.
  CTP <=> CMP. CTP + H2O <=> CMP + Diphosphate (R00515, EC 3.6.1.9, 3.6.1.-). Catalysed by nucleoside triphosphate diphosphatase: mazG; nucleoside triphosphate pyrophosphatase: GT409_08840.
  CMP <=> Cytidine. CMP + H2O <=> Cytidine + Orthophosphate (R00511, EC 3.1.3.5). Catalysed by 5'-nucleotidase: GT409_11395; 5'/3'-nucleotidase: surE.
  Cytidine <=> Uridine. Cytidine + H2O <=> Uridine + Ammonia (R01878, EC 3.5.4.5). Catalysed by cytidine deaminase: GT409_01300.
  Cytidine <=> Cytosine. Cytidine + Orthophosphate <=> Cytosine + alpha-D-Ribose 1-phosphate (R02296, EC 2.4.2.2). Catalysed by pyrimidine-nucleoside phosphorylase: GT409_01335; purine/pyrimidine-nucleoside phosphorylase: GT409_08620.
  CMP <=> Cytidine. ATP + Cytidine <=> ADP + CMP (R00513, EC 2.7.1.48). Catalysed by uridine kinase: GT409_11210, GT409_13810.
  CMP <=> Cytidine. UTP + Cytidine <=> UDP + CMP (R00516). Catalysed by uridine kinase: GT409_11210, GT409_13810.
  CMP <=> Cytidine. GTP + Cytidine <=> GDP + CMP (R00517, EC 2.7.1.48). Catalysed by uridine kinase: GT409_11210, GT409_13810.
  CMP <=> Cytidine. dATP + Cytidine <=> dADP + CMP (R01548). Catalysed by uridine kinase: GT409_11210, GT409_13810.
  CMP <=> Cytidine. dGTP + Cytidine <=> dGDP + CMP (R02091). Catalysed by uridine kinase: GT409_11210, GT409_13810.
  CMP <=> Cytidine. dCTP + Cytidine <=> dCDP + CMP (R02371). Catalysed by uridine kinase: GT409_11210, GT409_13810.
  CMP <=> Cytidine. dUTP + Cytidine <=> dUDP + CMP (R02372). Catalysed by uridine kinase: GT409_11210, GT409_13810.
  CDP <=> CMP. ATP + CMP <=> ADP + CDP (R00512, EC 2.7.4.25). Catalysed by CMP/dCMP kinase: GT409_14690.
  dUDP <=> dUMP. ATP + dUMP <=> ADP + dUDP (R02098, EC 2.7.4.9). Catalysed by dTMP kinase: GT409_00255.
  dUMP <=> dCMP. dCMP + H2O <=> dUMP + Ammonia (R01663, EC 3.5.4.12). Catalysed by dCMP deaminase: GT409_12615.
  dUTP <=> UTP. UTP + Formate <=> dUTP + CO2 + H2O (R11635, EC 1.1.98.6). Catalysed by ribonucleoside-triphosphate reductase (formate): GT409_09195.
  CTP <=> dCTP. CTP + Formate <=> dCTP + CO2 + H2O (R11636, EC 1.1.98.6). Catalysed by ribonucleoside-triphosphate reductase (formate): GT409_09195.
  L-Lysine <=> (3S)-3,6-Diaminohexanoate (R00461, EC 5.4.3.2). Catalysed by lysine 2,3-aminomutase: ablA (GT409_04090), GT409_14120.
  Glutaconyl-1-CoA <=> Crotonoyl-CoA. Glutaconyl-1-CoA <=> Crotonoyl-CoA + CO2 (R03028, EC 1.3.8.6, 7.2.4.5). Catalysed by carboxybiotin decarboxylase: GT409_13430.
  L-Serine <=> 5,10-Methylenetetrahydromethanopterin. L-Serine + 5,6,7,8-Tetrahydromethanopterin <=> 5,10-Methylenetetrahydromethanopterin + Glycine + H2O (R09099, EC 2.1.2.1). Catalysed by glycine hydroxymethyltransferase: rpiB.
  Chitin <=> N-Acetyl-D-glucosamine. Chitin + H2O <=> N-Acetyl-D-glucosamine + Chitin (R01206, EC 3.2.1.14). Catalysed by chitinase: GT409_14870, GT409_14890.
  N-Acetyl-D-glucosamine <=> N-Acetyl-D-mannosamine (R01207, EC 5.1.3.8). Catalysed by N-acylglucosamine 2-epimerase: GT409_12085.
  Chitin <=> Chitobiose. Chitin + H2O <=> Chitobiose + Chitin (R02334, EC 3.2.1.14). Catalysed by chitinase: GT409_14870, GT409_14890.
  Chitobiose <=> N-Acetyl-D-glucosamine. Chitobiose + H2O <=> 2 N-Acetyl-D-glucosamine (R00022, EC 3.2.1.52). Catalysed by beta-N-acetylhexosaminidase: GT409_00705, GT409_06725, GT409_07635, GT409_09220; hexosaminidase: GT409_13385, GT409_13395.
  Uroporphyrinogen I <=> Coproporphyrinogen I. Uroporphyrinogen I <=> Coproporphyrinogen I + 4 CO2 (R04972, EC 4.1.1.37). Catalysed by uroporphyrinogen decarboxylase: GT409_02445, GT409_14940, GT409_15155.
  Hydroxyproline <=> L-1-Pyrroline-3-hydroxy-5-carboxylate. Hydroxyproline + NAD+ <=> L-1-Pyrroline-3-hydroxy-5-carboxylate + NADH + H+ (R03291, EC 1.5.1.2). Catalysed by pyrroline-5-carboxylate reductase: GT409_13475.
  Hydroxyproline <=> L-1-Pyrroline-3-hydroxy-5-carboxylate. Hydroxyproline + NADP+ <=> L-1-Pyrroline-3-hydroxy-5-carboxylate + NADPH + H+ (R03293, EC 1.5.1.2). Catalysed by pyrroline-5-carboxylate reductase: GT409_13475.
  alpha-D-Ribose 1-phosphate <=> D-Ribose 5-phosphate (R01057, EC 5.4.2.2). Catalysed by phosphoglucomutase: GT409_09965.
  UMP <=> UTP. UTP + H2O <=> UMP + Diphosphate (R00662, EC 3.6.1.9, 3.6.1.-). Catalysed by nucleoside triphosphate diphosphatase: mazG; nucleoside triphosphate pyrophosphatase: GT409_08840.
  UMP <=> Uridine. UMP + H2O <=> Uridine + Orthophosphate (R00963, EC 3.1.3.5). Catalysed by 5'-nucleotidase: GT409_11395; 5'/3'-nucleotidase: surE.
  UMP <=> Uracil. UMP + Diphosphate <=> Uracil + 5-Phospho-alpha-D-ribose 1-diphosphate (R00966, EC 2.4.2.9). Catalysed by uracil phosphoribosyltransferase: GT409_02390, GT409_08570.
  UMP <=> Uridine. UTP + Uridine <=> UDP + UMP (R00967). Catalysed by uridine kinase: GT409_11210, GT409_13810.
  UMP <=> Uridine. GTP + Uridine <=> GDP + UMP (R00968, EC 2.7.1.48). Catalysed by uridine kinase: GT409_11210, GT409_13810.
  UMP <=> Uridine. ITP + Uridine <=> IDP + UMP (R00970). Catalysed by uridine kinase: GT409_11210, GT409_13810.
  UMP <=> Uridine. dGTP + Uridine <=> dGDP + UMP (R01880). Catalysed by uridine kinase: GT409_11210, GT409_13810.
  UMP <=> Uridine. dTTP + Uridine <=> dTDP + UMP (R02097). Catalysed by uridine kinase: GT409_11210, GT409_13810.
  UMP <=> Uridine. dCTP + Uridine <=> dCDP + UMP (R02327). Catalysed by uridine kinase: GT409_11210, GT409_13810.
  UMP <=> Uridine. dUTP + Uridine <=> dUDP + UMP (R02332). Catalysed by uridine kinase: GT409_11210, GT409_13810.
  Thiamin diphosphate <=> Thiamin monophosphate. Thiamin diphosphate + H2O <=> Thiamin monophosphate + Orthophosphate (R00615, EC 3.6.1.-). Catalysed by ribosome biogenesis GTPase / thiamine phosphate phosphatase: rsgA.
  Thiamin diphosphate <=> Thiamin triphosphate. Thiamin diphosphate + ADP <=> Thiamin triphosphate + AMP (R11319, EC 2.7.4.3). Catalysed by adenylate kinase: GT409_01800.
  Inositol 1-phosphate <=> myo-Inositol. Inositol 1-phosphate + H2O <=> myo-Inositol + Orthophosphate (R01185, EC 3.1.3.25). Catalysed by myo-inositol-1(or 4)-monophosphatase: GT409_05390, GT409_15290.
  meso-2,6-Diaminoheptanedioate <=> UDP-N-acetylmuramoyl-L-alanyl-gamma-D-glutamyl-meso-2,6-diaminopimelate. ATP + UDP-N-acetylmuramoyl-L-alanyl-D-glutamate + meso-2,6-Diaminoheptanedioate <=> ADP + Orthophosphate + UDP-N-acetylmuramoyl-L-alanyl-gamma-D-glutamyl-meso-2,6-diaminopimelate (R02788, EC 6.3.2.13). Catalysed by UDP-N-acetylmuramoyl-L-alanyl-D-glutamate--2,6-diaminopimelate ligase: GT409_00370.
  UDP-N-acetylmuramoyl-L-alanyl-gamma-D-glutamyl-meso-2,6-diaminopimelate <=> UDP-N-acetylmuramoyl-L-alanyl-D-glutamyl-6-carboxy-L-lysyl-D-alanyl-D-alanine. ATP + UDP-N-acetylmuramoyl-L-alanyl-gamma-D-glutamyl-meso-2,6-diaminopimelate + D-Alanyl-D-alanine <=> ADP + Orthophosphate + UDP-N-acetylmuramoyl-L-alanyl-D-glutamyl-6-carboxy-L-lysyl-D-alanyl-D-alanine (R04617, EC 6.3.2.10). Catalysed by UDP-N-acetylmuramoyl-tripeptide--D-alanyl-D-alanine ligase: GT409_00365.
  UDP-N-acetylmuramoyl-L-alanyl-D-glutamyl-6-carboxy-L-lysyl-D-alanyl-D-alanine <=> Undecaprenyl-diphospho-N-acetylmuramoyl-L-alanyl-D-glutamyl-meso-2,6-diaminopimeloyl-D-alanyl-D-alanine. UDP-N-acetylmuramoyl-L-alanyl-D-glutamyl-6-carboxy-L-lysyl-D-alanyl-D-alanine + di-trans,poly-cis-Undecaprenyl phosphate <=> UMP + Undecaprenyl-diphospho-N-acetylmuramoyl-L-alanyl-D-glutamyl-meso-2,6-diaminopimeloyl-D-alanyl-D-alanine (R05630, EC 2.7.8.13). Catalysed by phospho-N-acetylmuramoyl-pentapeptide-transferase: mraY (GT409_00360).
  Undecaprenyl-diphospho-N-acetylmuramoyl-L-alanyl-D-glutamyl-meso-2,6-diaminopimeloyl-D-alanyl-D-alanine <=> Undecaprenyl-diphospho-N-acetylmuramoyl-(N-acetylglucosamine)-L-alanyl-D-glutamyl-meso-2,6-diaminopimeloyl-D-alanyl-D-alanine. Undecaprenyl-diphospho-N-acetylmuramoyl-L-alanyl-D-glutamyl-meso-2,6-diaminopimeloyl-D-alanyl-D-alanine + UDP-N-acetyl-alpha-D-glucosamine <=> Undecaprenyl-diphospho-N-acetylmuramoyl-(N-acetylglucosamine)-L-alanyl-D-glutamyl-meso-2,6-diaminopimeloyl-D-alanyl-D-alanine + UDP (R05032, EC 2.4.1.227). Catalysed by UDP-N-acetylglucosamine--N-acetylmuramyl-(pentapeptide) pyrophosphoryl-undecaprenol N-acetylglucosamine transferase: GT409_15210.
  UDP-glucose <=> D-Glucose 1-phosphate. UDP-glucose + H2O <=> UMP + D-Glucose 1-phosphate (R00287, EC 3.6.1.9). Catalysed by nucleoside triphosphate diphosphatase: mazG.
  Sucrose <=> D-Glucose 1-phosphate. Sucrose + Orthophosphate <=> D-Fructose + D-Glucose 1-phosphate (R00803, EC 2.4.1.7). Catalysed by sucrose phosphorylase: gtfA (GT409_01105).
  alpha,alpha-Trehalose <=> D-Glucose. alpha,alpha-Trehalose + Orthophosphate <=> D-Glucose + beta-D-Glucose 1-phosphate (R02727, EC 2.4.1.64). Catalysed by alpha,alpha-trehalose phosphorylase: pgmB (GT409_00700), pgmB (GT409_04590).
  Cellobiose <=> D-Glucose. Cellobiose + H2O <=> 2 D-Glucose (R00306, EC 3.2.1.21). Catalysed by beta-glucosidase: GT409_10090, GT409_10170.
  Cellobiose <=> D-Glucose 1-phosphate. Cellobiose + Orthophosphate <=> D-Glucose 1-phosphate + D-Glucose (R00952, EC 2.4.1.20). Catalysed by cellobiose phosphorylase: GT409_06375, GT409_06380, GT409_14795.
  Cellodextrin <=> Cellobiose. Cellodextrin + (n-2) H2O <=> (n-2) D-Glucose + Cellobiose (R02887, EC 3.2.1.21). Catalysed by beta-glucosidase: GT409_10090, GT409_10170.
  beta-D-Glucoside <=> D-Glucose. beta-D-Glucoside + H2O <=> D-Glucose + ROH (R03527, EC 3.2.1.21). Catalysed by beta-glucosidase: GT409_10090, GT409_10170.
  5-Dehydro-4-deoxy-D-glucarate <=> 2-Hydroxy-3-oxopropanoate. 5-Dehydro-4-deoxy-D-glucarate <=> Pyruvate + 2-Hydroxy-3-oxopropanoate (R02754, EC 4.1.2.20). Catalysed by 2-dehydro-3-deoxyglucarate aldolase: GT409_10405.
  L-Xylulose <=> L-Xylulose 1-phosphate. ATP + L-Xylulose <=> ADP + L-Xylulose 1-phosphate (R01902, EC 2.7.1.5). Catalysed by rhamnulokinase: GT409_01340.
  Phenylacetyl-CoA <=> Phenylacetic acid. Phenylacetyl-CoA + H2O <=> Phenylacetic acid + CoA (R09840, EC 3.1.2.-). Catalysed by acyl-CoA thioesterase: GT409_14365.
  3-Hydroxyanthranilate <=> Cinnavalininate. 2 3-Hydroxyanthranilate + 4 Oxygen <=> Cinnavalininate + 2 Superoxide + 2 Hydrogen peroxide + 2 H+ (R02670, EC 1.11.1.21). Catalysed by catalase-peroxidase: katG.
  Nicotinate D-ribonucleotide <=> Deamino-NAD+. Deamino-NAD+ + H2O <=> AMP + Nicotinate D-ribonucleotide (R03004, EC 3.6.1.9). Catalysed by nucleoside triphosphate diphosphatase: mazG.
  Nicotinate D-ribonucleotide <=> Nicotinate D-ribonucleoside. Nicotinate D-ribonucleotide + H2O <=> Nicotinate D-ribonucleoside + Orthophosphate (R03346, EC 3.1.3.5). Catalysed by 5'-nucleotidase: GT409_11395; 5'/3'-nucleotidase: surE.
  Nicotinate D-ribonucleoside <=> Nicotinate. Nicotinate D-ribonucleoside + Orthophosphate <=> Nicotinate + alpha-D-Ribose 1-phosphate + H+ (R02295, EC 2.4.2.1). Catalysed by purine-nucleoside phosphorylase: GT409_01310.
  NAD+ <=> NADP+. ATP + NAD+ <=> ADP + NADP+ (R00104, EC 2.7.1.23). Catalysed by NAD+ kinase: GT409_00460.
  dGDP <=> dGTP. dGTP + Pyruvate <=> dGDP + Phosphoenolpyruvate (R01858, EC 2.7.1.40). Catalysed by pyruvate kinase: pyk.
